Pyruvate metabolism in an organism or community that the file does not name
Subsystem of SRR9274759.asm1 (Gibbons-Lab/2021_microbiome_course_data), a genome-scale metabolic model of an organism or community that the file does not name. It holds 18 reactions and 25 genes.
The model file names no subsystems; reactions are grouped by the subsystem or pathway that their identifiers have in BiGG, VMH, KEGG or MetaCyc, so a group may be only a fragment of its pathway.

1. AADb
   Acetate + ATP <-> Acetyl-adenylate + Diphosphate  (cytosol)
   Genes: k141_114_3 or k141_80_45

2. AADa
   Acetyl-adenylate + CoA <-> Acetyl-CoA + AMP  (cytosol)
   Genes: k141_114_3 or k141_80_45

3. Acetaldehyde dehydrogenase (acetylating) (ACALD), EC 1.2.1.10
   Acetaldehyde + CoA + NAD+ <-> Acetyl-CoA + H+ + NADH  (cytosol)
   Genes: k141_143_3 or k141_151_63

4. Phosphotransacetylase (PTAr), EC 2.3.1.8
   Acetyl-CoA + Phosphate <-> Acetyl phosphate + CoA  (cytosol)
   Genes: k141_116_9 or k141_149_4 or k141_44_15

5. Acetate kinase (ACKr), EC 2.7.2.1, 2.7.2.15
   Acetate + ATP <-> Acetyl phosphate + ADP  (cytosol)
   Genes: k141_116_10 or k141_8_42

6. Succinyl-CoA:acetate CoA transferase (SUCOAACTr), EC 2.8.3.18
   Acetate + Succinyl-CoA <-> Acetyl-CoA + Succinate  (cytosol)
   Genes: k141_77_15

7. 2-alpha-Hydroxyethylthiamine diphosphate lipoamide (ACLS_d)
   Hydroxy ethyl Thiamin diphosphate + Lipoamide <-> S-Acetyldihydrolipoamide + Thiamine diphosphate  (cytosol)

8. Acetyl-CoA synthetase (ACS), EC 6.2.1.1
   Acetate + ATP + CoA -> Acetyl-CoA + AMP + Diphosphate  (cytosol)
   Genes: k141_114_3 or k141_132_28 or k141_80_45

9. Aldose reductase (acetol) (ALR3)
   Acetol cytosol + H+ + NADPH -> (S)-Propane-1,2-diol + NADP+  (cytosol)

10. D-lactate dehydrogenase (LDH_D), EC 1.1.1.28
   D-Lactate + NAD+ <-> H+ + NADH + Pyruvate  (cytosol)
   Genes: k141_154_5

11. D3AIBT
   D-3-Amino-isobutanoate + Pyruvate <-> 2-Methyl-3-oxopropanoate + L-Alanine  (cytosol)

12. Pyruvate formate lyase (PFL), EC 2.3.1.54
   CoA + Pyruvate -> Acetyl-CoA + Formate  (cytosol)
   Genes: k141_83_19 or k141_8_1 or (k141_83_19 and k141_83_20) or (k141_8_1 and k141_8_2)

13. Pyruvate flavodoxin oxidoreductase (PFOR), EC 1.2.7.-, 1.2.7.1
   CoA + Flavodoxin (oxidized) - obsolete + H+ + Pyruvate -> Acetyl-CoA + CO2 + Flavodoxin (reduced) - obsolete  (cytosol)
   Genes: k141_114_25 and k141_163_53

14. Sodium transport out via ABC system (NAabcO), EC 3.6.3.15, 3.6.3.7
   ATP [cytosol] + H2O [cytosol] + Sodium [cytosol] -> ADP [cytosol] + H+ [cytosol] + Sodium [extracellular space] + Phosphate [cytosol]
   Genes: k141_86_28 or (k141_176_27 and k141_176_28)

15. Oxaloacetate decarboxylase (OAADC), EC 1.1.1.38, 1.1.1.40, 4.1.1.3
   H+ + Oxaloacetate -> CO2 + Pyruvate  (cytosol)
   Genes: k141_154_16 or k141_44_15 or (k141_154_16 and k141_4_47)

16. Oxaloacetate decarboxylase sodium pump (OAADCS)
   H+ [cytosol] + 2 Sodium [cytosol] + Oxaloacetate [cytosol] -> CO2 [cytosol] + 2 Sodium [periplasm] + Pyruvate [cytosol]
   Genes: k141_115_110 and k141_154_16

17. Alcohol dehydrogenase  reverse rxn  acetaldehyde   ethanol (ALCD2ir), EC 1.1.1.1, 1.1.1.71
   Acetaldehyde + H+ + NADH <-> Ethanol + NAD+  (cytosol)
   Genes: k141_78_5

18. Alcohol dehydrogenase (ethanol) (ALCD2x), EC 1.1.1.1, 1.1.1.71
   Ethanol + NAD+ <-> Acetaldehyde + H+ + NADH  (cytosol)
   Genes: k141_143_3

Genes: k141_114_3, k141_80_45, k141_143_3, k141_151_63, k141_116_10, k141_8_42, k141_132_28, k141_78_5, k141_154_5, k141_86_28, k141_176_27, k141_176_28, k141_154_16, k141_44_15, k141_4_47, k141_115_110, k141_83_19, k141_8_1, k141_83_20, k141_8_2, k141_114_25, k141_163_53, k141_116_9, k141_149_4, k141_77_15